Fatty Acid Biosynthesis (SMP0430712)

Organism: Dialister succinatiphilus YIT 11850
Category: Metabolite Pathway / Metabolic
Propagated by homology from SMP0000919

Summary:
The fatty acid biosynthesis starts from acetyl-CoA reacting either with a holo-[acp] through a 3-oxoacyl-[acp] synthase 3 resulting in an acetyl-[acp] or react with hydrogen carbonate through an ATP driven acetyl-CoA carboxylase resulting in a malonyl-CoA. Malonyl-CoA reacts with a holo-acp] through a malonyl-CoA-ACP transacylase resulting in a malonyl-[acp]. This compound can react with a KASI protein resulting in an acetyl-[acp]. A malonyl-[acp] can also react with an acetyl-[acp] through KASI and KASII or with acetyl-CoA through a beta-ketoacyl-ACP synthase to produce an acetoacetyl-[acp]. An acetoacetyl-[acp] is also known as a 3-oxoacyl-[acp]. A 3-oxoacyl-[acp] is reduced through a NDPH mediated 3-oxoacyl-[acp] reductase resulting in a (3R)-3-hydroxyacyl-[acp] (R3 hydroxydecanoyl-[acp]) which can either join the fatty acid metabolism, be dehydrated by an 3R-hydroxymyristoyl-[acp] dehydratase to produce a trans-2-enoyl-[acp] or be dehydrated by a hydroxydecanoyl-[acp] to produce a trans-delta2 decenoyl-[acp]. Trans-2-enoyl-[acp] is reduced by a NADH driven enoyl-[acp] reductase resulting in a 2,3,4-saturated fatty acyl-[acp]. This product then reacts with malonyl-[acp] through KASI and KASII resulting in a holo-acyl carrier protein and a 3- oxoacyl-[acp]. Trans-delta2 decenoyl-[acp] reacts with a 3-hydroxydecanoyl-[acp] dehydrase producing a cis-delta 3-decenoyl-ACP. This product then reacts with KASI to produce a 3-oxo-cis-delta5-dodecenoyl-[acp], which in turn is reduced by a NADPH driven 3-oxoacyl-[acp] resulting in a 3R-hydroxy cis delta5-dodecenoyl-acp. This product is dehydrated by a (3R)-hydroxymyristoyl-[acp] dehydratase resulting in a trans-delta 3- cis-delta 5-dodecenoyl-[acp] which in turn is reduced by a NADH driven enoyl-[acp] reductase resulting in a cis-delta5-dodecenoyl-acp which becomes a metabolite of fatty acid metabolism